176279.9 (emmamglass/Bacterial_Pathogens_GENRE_Database): Naphthalene degradation
Organism: Staphylococcus epidermidis RP62A
3 reactions and 9 genes.
The model file names no subsystems; reactions are grouped by the subsystem or pathway that their identifiers have in BiGG, VMH, KEGG or MetaCyc, so a group may be only a fragment of its pathway.
The model names genes by KEGG entries, such as ser:SERP1962. These are probably homologs, not this organism's own genes.

1. Alcohol:Nad+ Oxidoreductase, EC 1.1.1.1
   (2-Naphthyl)methanol + NAD ⇌ 2-Naphthaldehyde + NADH + H+  (cytosol)
   Genes: ser:SERP1962 or std:SPPN_10495 or ser:SERP0389 or efq:DR75_2149 or reh:H16_B1699 or ser:SERP2469 or ssp:SSP1623 or ser:SERP0257

2. 1-Hydroxymethylnaphthalene:Nad+ Oxidoreductase, EC 1.1.1.1
   1-Naphthalenemethanol + NAD ⇌ 1-Naphthaldehyde + NADH + H+  (cytosol)
   Genes: ser:SERP1962 or std:SPPN_10495 or ser:SERP0389 or efq:DR75_2149 or reh:H16_B1699 or ser:SERP2469 or ssp:SSP1623 or ser:SERP0257

3. rxn04711
   2-Naphthoic acid → 1-Hydroxy-2-naphthoate  (cytosol)
   Genes: ag:CAD97420